SRR9275414.asm1 (Gibbons-Lab/2021_microbiome_course_data): Selenoamino acid metabolism
Organism: an organism or community that the file does not name
4 reactions and 5 genes.
The model file names no subsystems; reactions are grouped by the subsystem or pathway that their identifiers have in BiGG, VMH, KEGG or MetaCyc, so a group may be only a fragment of its pathway.

reaction | equation | compartment | EC | gene rule | PMID
SELADT: Selenate adenylyltransferase | ATP + H+ + Selenate → Adenylylselenate + Diphosphate | cytosol | 2.7.7.4 | k79_682_6 or (k79_682_4 and k79_682_5) | -
ADSELK: Adenylyl-selenate kinase | Adenylylselenate + ATP → 3'-Phosphoadenylylselenate + ADP + H+ | cytosol | 2.7.1.25 | k79_682_6 or (k79_682_4 and k79_682_5) | -
ACSERL: O3-Acetyl-L-serine acetate-lyase (adding hydrogen sulfide), cytosol | O-Acetyl-L-serine + Selenide → Acetate + Selenocysteine | cytosol | 2.5.1.47 | k79_256_16 | -
SELCYSLY3: Selenocysteine lyase (nadph) | NADPH + Selenocysteine → L-Alanine + NADP+ + Selenide | cytosol | - | k79_1147_15 | -